AGORA2 Escherichia coli IHE3034: Cholesterol metabolism
Organism: Escherichia coli IHE3034
5 reactions and 6 genes.

reaction | equation | compartment | EC | gene rule | PMID
Dimethylallyltranstransferase | Dimethylallyl diphosphate + Isopentenyl diphosphate -> Geranyl diphosphate + Diphosphate | cytosol | 2.5.1.1 | (ECOK1_RS02085 or WP_000347226.1) and unknown genes and ECOK1_RS18700 | -
Geranyltranstransferase | Geranyl diphosphate + Isopentenyl diphosphate -> Farnesyl diphosphate + Diphosphate | cytosol | 2.5.1.10 | (unknown gene and ECOK1_RS18700 and unknown gene and (WP_000347226.1 or ECOK1_RS02085)) or (WP_000347226.1 or ECOK1_RS02085) | -
Farnesyltranstransferase | Farnesyl diphosphate + Isopentenyl diphosphate -> 2-trans,6-trans,10-trans-geranylgeranyl diphosphate(3-) + Diphosphate | cytosol | 2.5.1.29 | ECOK1_RS18700 | -
Farnesyltranstransferase (Trans, Trans, Cis-Geranylgeranyl Diphosphate-Generating) | Farnesyl diphosphate + Isopentenyl diphosphate -> Diphosphate + trans,trans,cis-Geranylgeranyl diphosphate | cytosol | 2.5.1.- | ECOK1_RS00925 | -
Squalene epoxidase (nad[c]) | H+ + NADH + O2 + squalene -> (S)-2,3-epoxysqualene + H2O + NAD+ | cytosol | - | WP_001350871.1 or WP_001350654.1 | -